KBase model GCF_000009985.1: genome-scale metabolic model of Paramagnetospirillum magneticum AMB-1

The model has 1136 reactions, 1085 metabolites and 823 genes. Metabolites by compartment: cytosol 1003, extracellular space 82.
The model file names no subsystems; reactions are grouped by the subsystem or pathway that their identifiers have in BiGG, VMH, KEGG or MetaCyc, so a group may be only a fragment of its pathway.

Subsystems (reactions, genes):
- Reactions with no subsystem: 205, 190
- Glycerophospholipid metabolism: 96, 12
- Exchange and demand reactions: 85, 0
- Transport: 47, 39
- Purine metabolism: 42, 36
- Porphyrin and chlorophyll metabolism: 36, 26
- Pyrimidine metabolism: 31, 31
- Fatty acid biosynthesis: 30, 21
- Transport, Inner Membrane: 28, 48
- Arginine and proline metabolism: 20, 17
- Glycine, serine and threonine metabolism: 20, 21
- Phenylalanine, tyrosine and tryptophan biosynthesis: 19, 19
- Glycolysis / Gluconeogenesis: 18, 26
- Fatty acid elongation: 18, 17
- Lipopolysaccharide biosynthesis: 18, 11
- Cysteine and methionine metabolism: 16, 17
- Oxidative Phosphorylation: 16, 37
- Valine, leucine and isoleucine degradation: 14, 27
- Ubiquinone and other terpenoid-quinone biosynthesis: 14, 13
- Alanine, aspartate and glutamate metabolism: 13, 24
- Nicotinate and nicotinamide metabolism: 13, 11
- Folate biosynthesis: 12, 8
- Terpenoid backbone biosynthesis: 12, 6
- Amino sugar and nucleotide sugar metabolism: 12, 29
- Vitamin B6 metabolism: 11, 7
- Citrate cycle (TCA cycle): 11, 12
- Pantothenate and CoA biosynthesis: 11, 9
- Histidine metabolism: 11, 14
- Glyoxylate and dicarboxylate metabolism: 11, 12
- Inorganic Ion Transport and Metabolism: 10, 23
- Lipopolysaccharide Biosynthesis / Recycling: 10, 0
- Riboflavin metabolism: 9, 5
- Valine, leucine and isoleucine biosynthesis: 9, 8
- Lysine biosynthesis: 9, 8
- Tyrosine metabolism: 8, 8
- Peptidoglycan biosynthesis: 7, 5
- Streptomycin biosynthesis: 7, 15
- One carbon pool by folate: 7, 5
- Fatty Acid Degradation: 7, 20
- Propanoate metabolism: 7, 6
- Glutathione metabolism: 6, 9
- Fructose and mannose metabolism: 6, 8
- Nitrogen metabolism: 6, 17
- Galactose metabolism: 6, 17
- Cofactor and Prosthetic Group Biosynthesis: 5, 6
- Thiamine metabolism: 5, 3
- Starch and sucrose metabolism: 5, 3
- Pentose phosphate pathway: 5, 7
- Pyruvate metabolism: 5, 6
- Phenylalanine metabolism: 4, 7
- Carbon fixation in photosynthetic organisms: 4, 6
- Sulfur metabolism: 4, 4
- beta-Alanine metabolism: 4, 14
- Carotenoid biosynthesis: 3, 2
- Methane metabolism: 3, 5
- Tryptophan metabolism: 3, 2
- Lysine degradation: 3, 5
- D-Glutamine and D-glutamate metabolism: 3, 5
- Biotin metabolism: 3, 3
- Benzoate degradation: 2, 3
- Cysteine Metabolism: 2, 4
- Alternate Carbon Metabolism: 2, 3
- Taurine and hypotaurine metabolism: 2, 2
- Inositol phosphate metabolism: 2, 2
- Aminobenzoate degradation: 2, 3
- superpathway of chorismate metabolism: 2, 2
- Citric Acid Cycle: 2, 4
- Lipid A-core biosynthesis (E. coli K-12): 2, 3
- adenosylcobalamin biosynthesis II (aerobic): 2, 3
- Butanoate metabolism: 2, 7
- D-Alanine metabolism: 2, 1
- Transport, extracellular: 2, 1
- aerobic respiration I (cytochrome c): 2, 5
- Synthesis and degradation of ketone bodies: 2, 3
- long-chain fatty acid activation: 2, 5
- Valine, leucine, and isoleucine metabolism: 2, 4
- Glycerolipid metabolism: 2, 2
- Biosynthesis of siderophore group nonribosomal peptides: 1, 1
- (aminomethyl)phosphonate degradation: 1, 1
- Methionine Metabolism: 1, 1
- Transport, Vacuolar: 1, 0
- Purine and Pyrimidine Biosynthesis: 1, 1
- poly(ribitol phosphate) wall teichoic acid biosynthesis I (B. subtilis): 1, 1
- Cyanoamino acid metabolism: 1, 2
- superpathway of phospholipid biosynthesis I (bacteria): 1, 2
- Peptidoglycan Metabolism: 1, 1
- Pentose and glucuronate interconversions: 1, 2
- superoxide radicals degradation: 1, 2
- Oxidoreduction of electron transfer metabolites: 1, 15
- rubber biosynthesis: 1, 1
- Alanine and Aspartate Metabolism: 1, 1
- Lipids: 1, 3
- ATP biosynthesis: 1, 5
- enterobacterial common antigen biosynthesis: 1, 2
- pyruvate fermentation to hexanol (engineered): 1, 3
- L-valine degradation I: 1, 2
- Central Metabolism: 1, 2
- Carbon fixation pathways in prokaryotes: 1, 4
- superpathway of cytosolic glycolysis (plants), pyruvate dehydrogenase and TCA cycle: 1, 3
- Channel-type facilitator: 1, 3
- Styrene degradation: 1, 1
- Carbohydrates and related molecules: 1, 1
- Nucleotide Metabolism: 1, 1
- arsenic detoxification (mammals): 1, 3
- superpathway of histidine, purine, and pyrimidine biosynthesis: 1, 1
- Transport, Outer Membrane Porin: 1, 1
- sedoheptulose bisphosphate bypass: 1, 1
- Alternate Carbon: 1, 1
- Fatty acid activation: 1, 5
- superpathway of (Kdo)2-lipid A biosynthesis: 1, 0
- Threonine and Lysine Metabolism: 1, 0
- Teichoic acid biosynthesis: 1, 0
- L-lysine biosynthesis I: 1, 0
- Fatty acid synthesis: 1, 0

Biomass reaction GramNegativeBiomass auto biomass: 35.5403 H2O + 40.1102 ATP + 0.00309647 NAD + 0.00309647 NADP + 0.00309647 CoA + 0.00309647 FAD + 0.00309647 Pyridoxal phosphate + 0.00309647 S-Adenosyl-L-methionine + 0.219088 L-Glutamate + 0.00309647 Heme + 0.00309647 Mn2+ + 0.50987 Glycine + 0.00309647 Zn2+ + 0.427934 L-Alanine + 0.135407 GTP + 0.285438 L-Lysine + 0.200831 L-Aspartate + 0.00309647 GSH + 0.00309647 Sulfate + 0.246697 L-Arginine + 0.0841036 CTP + 0.219088 L-Glutamine + 0.179456 L-Serine + 0.00309647 TPP + 0.00309647 Cu2+ + 0.127801 L-Methionine + 0.0908319 UTP + 0.00309647 Ca2+ + 0.0472019 L-Tryptophan + 0.154519 L-Phenylalanine + 0.120677 L-Tyrosine + 0.0761465 L-Cysteine + 0.00309647 Tetrahydrofolate + 0.00309647 Cl- + 0.375389 L-Leucine + 0.0111807 dATP + 0.00309647 Putrescine + 0.0792636 L-Histidine + 0.184355 L-Proline + 0.200831 L-Asparagine + 0.00309647 Co2+ + 0.352233 L-Valine + 0.211073 L-Threonine + 0.00309647 Calomide + 0.00309647 10-Formyltetrahydrofolate + 0.00309647 K+ + 0.00309647 Riboflavin + 0.0208557 dGTP + 0.00309647 Mg + 0.00309647 Spermidine + 0.241799 L-Isoleucine + 0.00309647 5-Methyltetrahydrofolate + 0.0208557 dCTP + 0.0111807 TTP + 0.00309647 Siroheme + 0.0250106 Bactoprenyl diphosphate + 0.00309647 Fe2+ + 0.00309647 fe3 + 0.00309647 ACP + 0.00309647 2-Demethylmenaquinone 8 + 0.0250106 core oligosaccharide lipid A + 0.00309647 Menaquinone 8 + 0.010648 phosphatidylethanolamine dioctadecanoyl + 0.010648 Phosphatidylglycerol dioctadecanoyl + 0.00309647 Ubiquinone-8 + 0.0250106 Peptidoglycan polymer (n subunits) + 0.010648 Diisoheptadecanoylphosphatidylethanolamine + 0.010648 Dianteisoheptadecanoylphosphatidylethanolamine + 0.010648 Diisoheptadecanoylphosphatidylglycerol + 0.010648 Dianteisoheptadecanoylphosphatidylglycerol + 0.010648 Stearoylcardiolipin (B. subtilis) + 0.010648 Isoheptadecanoylcardiolipin (B. subtilis) + 0.010648 Anteisoheptadecanoylcardiolipin (B. subtilis) + Protein biosynthesis + DNA replication + RNA transcription => 40 ADP + 39.9969 Phosphate + 0.484591 PPi + 40 H+ + 0.00309647 Dimethylbenzimidazole + 0.00309647 Cobinamide + Biomass + 0.00309647 apo-ACP + 0.0250106 Peptidoglycan polymer (n-1 subunits)